# Carbon metabolism - Pirellula sp. SH-Sr6A
KEGG pathway pir01200
Organism: Pirellula sp. SH-Sr6A (Prokaryotes > Bacteria > Planctomycetota > Pirellula)
Genes are placed on KEGG's reference pathway by orthology. The organism may not use every step.
Class: Pathway map

[Pentose phosphate pathway (Pentose phosphate cycle) (module M00004, complete in this genome)]
Step 1: beta-D-Glucose 6-phosphate => D-Glucono-1,5-lactone 6-phosphate. beta-D-Glucose 6-phosphate + NADP+ <=> D-Glucono-1,5-lactone 6-phosphate + NADPH + H+ (R02736, EC 1.1.1.363, 1.1.1.49). Catalysed by glucose-6-phosphate 1-dehydrogenase: zwf (VN12_09710). Alternatively: beta-D-Glucose 6-phosphate + NAD+ <=> D-Glucono-1,5-lactone 6-phosphate + NADH + H+ (R10907, EC 1.1.1.363). Catalysed by glucose-6-phosphate 1-dehydrogenase: zwf.
Step 2: D-Glucono-1,5-lactone 6-phosphate => 6-Phospho-D-gluconate. D-Glucono-1,5-lactone 6-phosphate + H2O <=> 6-Phospho-D-gluconate (R02035, EC 3.1.1.31). Catalysed by 6-phosphogluconolactonase: pgl_4 (VN12_15415); 6-phosphogluconolactonase: pgl_1 (VN12_00250), pgl_2 (VN12_07060), pgl_3 (VN12_09105).
Step 3: 6-Phospho-D-gluconate => D-Ribulose 5-phosphate. 6-Phospho-D-gluconate + NADP+ <=> D-Ribulose 5-phosphate + CO2 + NADPH + H+ (R01528, EC 1.1.1.44). Catalysed by 6-phosphogluconate dehydrogenase: gndA (VN12_15550). Alternatively: 6-Phospho-D-gluconate + NAD+ <=> D-Ribulose 5-phosphate + CO2 + NADH + H+ (R10221, EC 1.1.1.343). Catalysed by 6-phosphogluconate dehydrogenase: gndA.
Step 4: D-Ribulose 5-phosphate <=> D-Xylulose 5-phosphate (R01529, EC 5.1.3.1). Catalysed by ribulose-phosphate 3-epimerase: rpe (VN12_07435).
Step 5: From the product of step 3: D-Ribulose 5-phosphate <=> D-Ribose 5-phosphate. D-Ribose 5-phosphate <=> D-Ribulose 5-phosphate (R01056, EC 5.3.1.6). Catalysed by ribose 5-phosphate isomerase B: rpiB (VN12_07645).
Step 6: D-Ribose 5-phosphate + D-Xylulose 5-phosphate <=> Sedoheptulose 7-phosphate + D-Glyceraldehyde 3-phosphate. Sedoheptulose 7-phosphate + D-Glyceraldehyde 3-phosphate <=> D-Ribose 5-phosphate + D-Xylulose 5-phosphate (R01641, EC 2.2.1.1). Catalysed by transketolase: tkt (VN12_00335).
Step 7: Sedoheptulose 7-phosphate + D-Glyceraldehyde 3-phosphate <=> D-Erythrose 4-phosphate + D-Fructose 6-phosphate (R08575, EC 2.2.1.2). Catalysed by transaldolase: tal_2 (VN12_23185).
Step 8: D-Erythrose 4-phosphate + D-Xylulose 5-phosphate <=> D-Fructose 6-phosphate + D-Glyceraldehyde 3-phosphate. D-Fructose 6-phosphate + D-Glyceraldehyde 3-phosphate <=> D-Erythrose 4-phosphate + D-Xylulose 5-phosphate (R01067, EC 2.2.1.1). Catalysed by transketolase: tkt.
Step 9: D-Fructose 6-phosphate <=> alpha-D-Glucose 6-phosphate. alpha-D-Glucose 6-phosphate <=> D-Fructose 6-phosphate (R13199, EC 5.3.1.9). Catalysed by glucose-6-phosphate isomerase: pgi (VN12_13670).
Step 10: alpha-D-Glucose 6-phosphate <=> beta-D-Glucose 6-phosphate (R02739, EC 5.3.1.9). Catalysed by glucose-6-phosphate isomerase: pgi.

[Glycolysis (Embden-Meyerhof pathway), glucose => pyruvate (module M00001, complete in this genome)]
Step 1: alpha-D-Glucose => alpha-D-Glucose 6-phosphate. ATP + alpha-D-Glucose <=> ADP + alpha-D-Glucose 6-phosphate (R01786, EC 2.7.1.2). Catalysed by glucokinase: glcK_1 (VN12_22195), glcK_2 (VN12_23870). Alternatively: Polyphosphate + alpha-D-Glucose <=> Polyphosphate + alpha-D-Glucose 6-phosphate (R02189, EC 2.7.1.63). Catalysed by polyphosphate glucokinase: ppgK (VN12_10095).
Step 2: alpha-D-Glucose 6-phosphate <=> D-Fructose 6-phosphate. Reaction R13199 (pgi), as in step 9 of module M00004.
Step 3: D-Fructose 6-phosphate => D-Fructose 1,6-bisphosphate. ATP + D-Fructose 6-phosphate <=> ADP + D-Fructose 1,6-bisphosphate (R00756, EC 2.7.1.11). Catalysed by ATP-dependent phosphofructokinase / diphosphate-dependent phosphofructokinase: pfp (VN12_20940).
Step 4: D-Fructose 1,6-bisphosphate <=> Glycerone phosphate + D-Glyceraldehyde 3-phosphate (R01068, EC 4.1.2.13). Catalysed by fructose-bisphosphate aldolase, class II: fda (VN12_15075).
Step 5: Glycerone phosphate <=> D-Glyceraldehyde 3-phosphate. D-Glyceraldehyde 3-phosphate <=> Glycerone phosphate (R01015, EC 5.3.1.1). Catalysed by triosephosphate isomerase (TIM): tpiA (VN12_02745).
Step 6: D-Glyceraldehyde 3-phosphate <=> 3-Phospho-D-glyceroyl phosphate. D-Glyceraldehyde 3-phosphate + Orthophosphate + NAD+ <=> 3-Phospho-D-glyceroyl phosphate + NADH + H+ (R01061, EC 1.2.1.12). Catalysed by glyceraldehyde 3-phosphate dehydrogenase (phosphorylating): gapA (VN12_01750).
Step 7: 3-Phospho-D-glyceroyl phosphate <=> 3-Phospho-D-glycerate. ATP + 3-Phospho-D-glycerate <=> ADP + 3-Phospho-D-glyceroyl phosphate (R01512, EC 2.7.2.3). Catalysed by phosphoglycerate kinase: pgk (VN12_19440).
Step 8: 3-Phospho-D-glycerate <=> 2-Phospho-D-glycerate. 2-Phospho-D-glycerate <=> 3-Phospho-D-glycerate (R01518, EC 5.4.2.11, 5.4.2.12). Catalysed by 2,3-bisphosphoglycerate-dependent phosphoglycerate mutase: VN12_22025; 2,3-bisphosphoglycerate-independent phosphoglycerate mutase: VN12_07940, VN12_21015.
Step 9: 2-Phospho-D-glycerate <=> Phosphoenolpyruvate. 2-Phospho-D-glycerate <=> Phosphoenolpyruvate + H2O (R00658, EC 4.2.1.11). Catalysed by enolase 1/2/3: eno (VN12_00505).
Step 10: Phosphoenolpyruvate => Pyruvate. ATP + Pyruvate <=> ADP + Phosphoenolpyruvate (R00200, EC 2.7.1.40). Catalysed by pyruvate kinase: pyk (VN12_00215).

[Citrate cycle (TCA cycle, Krebs cycle) (module M00009, complete in this genome)]
Step 1: Acetyl-CoA + Oxaloacetate <=> Citrate. Citrate + CoA <=> Acetyl-CoA + H2O + Oxaloacetate (R00351, EC 2.3.3.1). Catalysed by citrate synthase: gltA2 (VN12_11960).
Step 2: Citrate => Isocitrate. Citrate <=> cis-Aconitate + H2O (R01325, EC 4.2.1.3). Catalysed by aconitate hydratase A / 2-methylisocitrate dehydratase: acoA (VN12_09225). Then: Isocitrate <=> cis-Aconitate + H2O (R01900, EC 4.2.1.3). Catalysed by aconitate hydratase A / 2-methylisocitrate dehydratase: acoA. Alternatively: Citrate <=> Isocitrate (R01324, EC 4.2.1.3). Catalysed by aconitate hydratase A / 2-methylisocitrate dehydratase: acoA.
Step 3: Isocitrate => 2-Oxoglutarate. Isocitrate + NADP+ <=> Oxalosuccinate + NADPH + H+ (R01899, EC 1.1.1.42). Catalysed by isocitrate dehydrogenase: icd (VN12_14970). Then: Oxalosuccinate <=> 2-Oxoglutarate + CO2 (R00268, EC 1.1.1.42). Catalysed by isocitrate dehydrogenase: icd. Alternatively: Isocitrate + NADP+ <=> 2-Oxoglutarate + CO2 + NADPH + H+ (R00267, EC 1.1.1.42). Catalysed by isocitrate dehydrogenase: icd.
Step 4: 2-Oxoglutarate + Enzyme N6-(lipoyl)lysine => [Dihydrolipoyllysine-residue succinyltransferase] S-succinyldihydrolipoyllysine. 2-Oxoglutarate + Thiamin diphosphate <=> 3-Carboxy-1-hydroxypropyl-ThPP + CO2 (R00621, EC 1.2.4.2). Catalysed by 2-oxoglutarate dehydrogenase E1 component: sucA (VN12_13380). Then: 3-Carboxy-1-hydroxypropyl-ThPP + Enzyme N6-(lipoyl)lysine <=> [Dihydrolipoyllysine-residue succinyltransferase] S-succinyldihydrolipoyllysine + Thiamin diphosphate (R03316, EC 1.2.4.2). Catalysed by 2-oxoglutarate dehydrogenase E1 component: sucA. Alternatively: 2-Oxoglutarate + Enzyme N6-(lipoyl)lysine <=> [Dihydrolipoyllysine-residue succinyltransferase] S-succinyldihydrolipoyllysine + CO2 (R01700, EC 1.2.4.2). Catalysed by 2-oxoglutarate dehydrogenase E1 component: sucA.
Step 5: [Dihydrolipoyllysine-residue succinyltransferase] S-succinyldihydrolipoyllysine => Succinyl-CoA + Enzyme N6-(dihydrolipoyl)lysine. Succinyl-CoA + Enzyme N6-(dihydrolipoyl)lysine <=> CoA + [Dihydrolipoyllysine-residue succinyltransferase] S-succinyldihydrolipoyllysine (R02570, EC 2.3.1.61). Catalysed by 2-oxoglutarate dehydrogenase E2 component (dihydrolipoamide succinyltransferase): sucB (VN12_12810).
Step 6: Enzyme N6-(dihydrolipoyl)lysine => Enzyme N6-(lipoyl)lysine. Enzyme N6-(dihydrolipoyl)lysine + NAD+ <=> Enzyme N6-(lipoyl)lysine + NADH + H+ (R07618, EC 1.8.1.4). Catalysed by dihydrolipoyl dehydrogenase: lpdA (VN12_08960), lpd (VN12_09535).
  Alternative to steps 4-5: 2-Oxoglutarate <=> Succinyl-CoA. 2 Reduced ferredoxin + Succinyl-CoA + CO2 + 2 H+ <=> 2 Oxidized ferredoxin + 2-Oxoglutarate + CoA (R01197, EC 1.2.7.11, 1.2.7.3). Catalysed by 2-oxoglutarate/2-oxoacid ferredoxin oxidoreductase subunit alpha: korA (VN12_21820); 2-oxoglutarate/2-oxoacid ferredoxin oxidoreductase subunit beta: korB (VN12_21825).
Step 7: Succinyl-CoA <=> Succinate. ATP + Succinate + CoA <=> ADP + Orthophosphate + Succinyl-CoA (R00405, EC 6.2.1.5). Catalysed by succinyl-CoA synthetase alpha subunit: sucD_2 (VN12_25925); succinyl-CoA synthetase beta subunit: sucC (VN12_25920).
Step 8: Succinate <=> Fumarate. Quinone + Succinate <=> Hydroquinone + Fumarate (R02164, EC 1.3.5.1). Catalysed by succinate dehydrogenase flavoprotein subunit: frdA (VN12_08370); succinate dehydrogenase iron-sulfur subunit: frdB (VN12_08375); succinate dehydrogenase cytochrome b subunit: sdhC (VN12_08365).
Step 9: Fumarate <=> (S)-Malate. (S)-Malate <=> Fumarate + H2O (R01082, EC 4.2.1.2). Catalysed by fumarate hydratase, class II: fumC (VN12_00340).
Step 10: (S)-Malate => Oxaloacetate. (S)-Malate + NAD+ <=> Oxaloacetate + NADH + H+ (R00342, EC 1.1.1.37). Catalysed by malate dehydrogenase: mdh (VN12_20515). Alternatively: (S)-Malate + Quinone <=> Oxaloacetate + Hydroquinone (R00361, EC 1.1.5.4). Catalysed by malate dehydrogenase (quinone): mqo2 (VN12_15715).

[Glycine cleavage system (module M00621, complete in this genome)]
Step 1: Glycine + Lipoylprotein <=> [Protein]-S8-aminomethyldihydrolipoyllysine + CO2 (R03425, EC 1.4.4.2). Catalysed by glycine cleavage system P protein (glycine dehydrogenase): gcvP (VN12_12530).
Step 2: [Protein]-S8-aminomethyldihydrolipoyllysine + Tetrahydrofolate <=> Dihydrolipoylprotein + 5,10-Methylenetetrahydrofolate + Ammonia (R04125, EC 2.1.2.10). Catalysed by glycine cleavage system T protein (aminomethyltransferase): gcvT (VN12_04630).
Step 3: Dihydrolipoylprotein => Lipoylprotein. Dihydrolipoylprotein + NAD+ <=> Lipoylprotein + NADH + H+ (R03815, EC 1.8.1.4). Catalysed by dihydrolipoyl dehydrogenase: lpdA, lpd.
Step 4: From the substrate of step 2: Glycine + Tetrahydrofolate => Ammonia + 5,10-Methylenetetrahydrofolate. Glycine + Tetrahydrofolate + NAD+ <=> 5,10-Methylenetetrahydrofolate + Ammonia + CO2 + NADH + H+ (R01221, EC 1.4.1.27). Catalysed by glycine cleavage system P protein (glycine dehydrogenase): gcvP; dihydrolipoyl dehydrogenase: lpdA, lpd; glycine cleavage system T protein (aminomethyltransferase): gcvT; glycine cleavage system H protein: gcvH_1 (VN12_04625), gcvH_2 (VN12_17110).

[Serine biosynthesis, glycerate-3P => serine (module M00020, complete in this genome)]
Step 1: 3-Phospho-D-glycerate => 3-Phosphonooxypyruvate. 3-Phospho-D-glycerate + NAD+ <=> 3-Phosphonooxypyruvate + NADH + H+ (R01513, EC 1.1.1.95). Catalysed by D-3-phosphoglycerate dehydrogenase / 2-oxoglutarate reductase: serA (VN12_14890).
Step 2: 3-Phosphonooxypyruvate => O-Phospho-L-serine. O-Phospho-L-serine + 2-Oxoglutarate <=> 3-Phosphonooxypyruvate + L-Glutamate (R04173, EC 2.6.1.52). Catalysed by phosphoserine aminotransferase: serC (VN12_14895).
Step 3: O-Phospho-L-serine => L-Serine. O-Phospho-L-serine + H2O <=> L-Serine + Orthophosphate (R00582, EC 3.1.3.3). Catalysed by phosphoserine phosphatase: serB (VN12_27095).

[Cysteine biosynthesis, serine => cysteine (module M00021, complete in this genome)]
Step 1: L-Serine => O-Acetyl-L-serine. L-Serine + Acetyl-CoA <=> O-Acetyl-L-serine + CoA (R00586, EC 2.3.1.30). Catalysed by serine O-acetyltransferase: cysE (VN12_20440).
Step 2: O-Acetyl-L-serine + Hydrogen sulfide => L-Cysteine. O-Acetyl-L-serine + Hydrogen sulfide <=> L-Cysteine + Acetate (R00897, EC 2.5.1.47). Catalysed by cysteine synthase: cysK1_1 (VN12_13330), cysK1_2 (VN12_15860).

[Phosphate acetyltransferase-acetate kinase pathway, acetyl-CoA => acetate (module M00579, complete in this genome)]
Step 1: Acetyl-CoA <=> Acetyl phosphate. Acetyl-CoA + Orthophosphate <=> CoA + Acetyl phosphate (R00230, EC 2.3.1.8). Catalysed by putative phosphotransacetylase: pduL (VN12_07490).
Step 2: Acetyl phosphate <=> Acetate. ATP + Acetate <=> ADP + Acetyl phosphate (R00315, EC 2.7.2.1). Catalysed by acetate kinase: ackA_1 (VN12_07475), pduW (VN12_10030), ackA_2 (VN12_13515).

[Reductive citrate cycle (Arnon-Buchanan cycle) (module M00173, partly present)]
Step 1: Acetyl-CoA <=> Pyruvate. 2 Reduced ferredoxin + Acetyl-CoA + CO2 + 2 H+ <=> 2 Oxidized ferredoxin + Pyruvate + CoA (R01196, EC 1.2.7.11). Catalysed by 2-oxoglutarate/2-oxoacid ferredoxin oxidoreductase subunit alpha: korA; 2-oxoglutarate/2-oxoacid ferredoxin oxidoreductase subunit beta: korB.
Step 2: Pyruvate => Phosphoenolpyruvate. ATP + Pyruvate + Orthophosphate <=> AMP + Phosphoenolpyruvate + Diphosphate (R00206, EC 2.7.9.1). Catalysed by pyruvate, orthophosphate dikinase: ppdK (VN12_21480).
Step 3: Phosphoenolpyruvate => Oxaloacetate. Orthophosphate + Oxaloacetate <=> H2O + Phosphoenolpyruvate + CO2 (R00345, EC 4.1.1.31). Catalysed by phosphoenolpyruvate carboxylase: ppc (VN12_10145).
  Alternative to steps 2-3: Pyruvate => Oxaloacetate. ATP + Pyruvate + HCO3- <=> ADP + Orthophosphate + Oxaloacetate (R00344, EC 6.4.1.1). Catalysed by pyruvate carboxylase: cfiB (VN12_07620).
Step 4: Oxaloacetate <=> (S)-Malate. Reaction R00342 (mdh), as in step 10 of module M00009.
Step 5: (S)-Malate <=> Fumarate. Reaction R01082 (fumC), as in step 9 of module M00009.
Step 6: Fumarate <=> Succinate. Reaction R02164 (frdA, frdB, sdhC), as in step 8 of module M00009.
Step 7: Succinate <=> Succinyl-CoA. Reaction R00405 (sucD_2, sucC), as in step 7 of module M00009.
Step 8: Succinyl-CoA <=> 2-Oxoglutarate. Reaction R01197 (korA, korB), as in the alternative to steps 4-5 of module M00009.
Step 9: 2-Oxoglutarate <=> Isocitrate. Reaction R00267 (icd), as in step 3 of module M00009.
Step 10: Isocitrate => cis-Aconitate. Reaction R01900 (acoA), as in step 2 of module M00009.
Step 11: cis-Aconitate => Citrate. Reaction R01325 (acoA), as in step 2 of module M00009.
Step 12: Citrate => (3S)-Citryl-CoA. Reaction R01322. No gene is listed for this step.
Step 13: (3S)-Citryl-CoA => Oxaloacetate + Acetyl-CoA. Reaction R00354. No gene is listed for this step.

[Formaldehyde assimilation, serine pathway (module M00346, partly present)]
Step 1: Glycine => L-Serine. 5,10-Methylenetetrahydrofolate + Glycine + H2O <=> Tetrahydrofolate + L-Serine (R00945, EC 2.1.2.1). Catalysed by glycine hydroxymethyltransferase: glyA (VN12_00035).
Step 2: L-Serine => Hydroxypyruvate. Reaction R00588. No gene is listed for this step.
Step 3: Hydroxypyruvate => D-Glycerate. Reaction R01388. No gene is listed for this step.
Step 4: D-Glycerate => 2-Phospho-D-glycerate. D-Glycerate + ATP <=> 2-Phospho-D-glycerate + ADP (R08572, EC 2.7.1.165). Catalysed by glycerate 2-kinase: ttuD (VN12_17225).
Step 5: 2-Phospho-D-glycerate <=> Phosphoenolpyruvate. Reaction R00658 (eno), as in step 9 of module M00001.
Step 6: Phosphoenolpyruvate => Oxaloacetate. Reaction R00345 (ppc), as in step 3 of module M00173.
Step 7: Oxaloacetate <=> (S)-Malate. Reaction R00342 (mdh), as in step 10 of module M00009.
Step 8: (S)-Malate => L-Malyl-CoA. Reaction R01256. No gene is listed for this step.
Step 9: L-Malyl-CoA <=> Glyoxylate. Reaction R00473. No gene is listed for this step.
Step 10: Glyoxylate => Glycine. Reaction R00588. No gene is listed for this step.

[Semi-phosphorylative Entner-Doudoroff pathway, gluconate => glycerate-3P (module M00308, partly present)]
Step 1: D-Gluconic acid => 2-Dehydro-3-deoxy-D-gluconate. Reaction R01538. No gene is listed for this step.
Step 2: 2-Dehydro-3-deoxy-D-gluconate => 2-Dehydro-3-deoxy-6-phospho-D-gluconate. ATP + 2-Dehydro-3-deoxy-D-gluconate <=> ADP + 2-Dehydro-3-deoxy-6-phospho-D-gluconate (R01541, EC 2.7.1.45). Catalysed by 2-dehydro-3-deoxygluconokinase: kdgK_1 (VN12_06660), kdgK_2 (VN12_06715).
Step 3: 2-Dehydro-3-deoxy-6-phospho-D-gluconate <=> D-Glyceraldehyde 3-phosphate + Pyruvate (R05605, EC 4.1.2.14). Catalysed by 2-dehydro-3-deoxyphosphogluconate aldolase / (4S)-4-hydroxy-2-oxoglutarate aldolase: kdgA (VN12_25690).
Step 4: D-Glyceraldehyde 3-phosphate <=> 3-Phospho-D-glyceroyl phosphate. Reaction R01061 (gapA), as in step 6 of module M00001.
Step 5: 3-Phospho-D-glyceroyl phosphate <=> 3-Phospho-D-glycerate. Reaction R01512 (pgk), as in step 7 of module M00001.

[Further reactions]
  Acetyl-CoA => Malonyl-CoA. ATP + Acetyl-CoA + HCO3- <=> ADP + Orthophosphate + Malonyl-CoA (R00742, EC 6.4.1.2). Catalysed by acetyl-CoA carboxylase, biotin carboxylase subunit: accC (VN12_15570); acetyl-CoA carboxylase carboxyl transferase subunit alpha: accA (VN12_18700); acetyl-CoA carboxylase carboxyl transferase subunit beta: accD (VN12_07425); acetyl-CoA carboxylase biotin carboxyl carrier protein: accB (VN12_15575).
  Crotonoyl-CoA <=> (S)-3-Hydroxybutanoyl-CoA. (S)-3-Hydroxybutanoyl-CoA <=> Crotonoyl-CoA + H2O (R03026, EC 4.2.1.150). Catalysed by short-chain-enoyl-CoA hydratase: echA8 (VN12_13235).
  (R)-3-Hydroxybutanoyl-CoA <=> Crotonoyl-CoA. (R)-3-Hydroxybutanoyl-CoA <=> Crotonoyl-CoA + H2O (R03027, EC 4.2.1.55). Catalysed by 3-hydroxybutyryl-CoA dehydratase: paaZ (VN12_16165).
  D-Erythrose 4-phosphate + Glycerone phosphate => Sedoheptulose 1,7-bisphosphate. Sedoheptulose 1,7-bisphosphate <=> Glycerone phosphate + D-Erythrose 4-phosphate (R01829, EC 4.1.2.13). Catalysed by fructose-bisphosphate aldolase, class II: fda.
  CO2 <=> Formylmethanofuran. Formylmethanofuran + 2 Oxidized ferredoxin + H2O <=> Methanofuran + 2 Reduced ferredoxin + CO2 + 2 H+ (R03015, EC 1.2.7.12). Catalysed by formylmethanofuran dehydrogenase subunit A: fhcA (VN12_00235); formylmethanofuran dehydrogenase subunit C: fhcC (VN12_04740).
  Formylmethanofuran => 5-Formyl-5,6,7,8-tetrahydromethanopterin. Formylmethanofuran + 5,6,7,8-Tetrahydromethanopterin <=> Methanofuran + 5-Formyl-5,6,7,8-tetrahydromethanopterin (R03390, EC 2.3.1.101). Catalysed by formylmethanofuran--tetrahydromethanopterin N-formyltransferase: fhcD_1 (VN12_16340), fhcD_2 (VN12_25910).
  5-Formyl-5,6,7,8-tetrahydromethanopterin <=> 5,10-Methenyltetrahydromethanopterin. 5,10-Methenyltetrahydromethanopterin + H2O <=> 5-Formyl-5,6,7,8-tetrahydromethanopterin + H+ (R03464, EC 3.5.4.27). Catalysed by methenyltetrahydromethanopterin cyclohydrolase: mch (VN12_11975).
  Acetate => Acetyl-CoA. ATP + Acetate + CoA <=> AMP + Diphosphate + Acetyl-CoA (R00235, EC 6.2.1.1). Catalysed by acetyl-CoA synthetase: acs (VN12_00700).
  10-Formyltetrahydrofolate => 5,10-Methenyltetrahydrofolate. 5,10-Methenyltetrahydrofolate + H2O <=> 10-Formyltetrahydrofolate + H+ (R01655, EC 3.5.4.9). Catalysed by methylenetetrahydrofolate dehydrogenase (NADP+) / methenyltetrahydrofolate cyclohydrolase: folD (VN12_21640).
  5,10-Methenyltetrahydrofolate => 5,10-Methylenetetrahydrofolate. 5,10-Methylenetetrahydrofolate + NADP+ <=> 5,10-Methenyltetrahydrofolate + NADPH (R01220, EC 1.5.1.5). Catalysed by methylenetetrahydrofolate dehydrogenase (NADP+) / methenyltetrahydrofolate cyclohydrolase: folD.
  5,10-Methylenetetrahydrofolate => 5-Methyltetrahydrofolate. 5-Methyltetrahydrofolate + NAD+ <=> 5,10-Methylenetetrahydrofolate + NADH + H+ (R07168, EC 1.5.1.54). Catalysed by methylenetetrahydrofolate reductase (NADH): metF (VN12_22560).
  D-Ribulose 5-phosphate + Formaldehyde <=> D-arabino-Hex-3-ulose 6-phosphate (R05338, EC 4.1.2.43). Catalysed by 3-hexulose-6-phosphate synthase: hxlA (VN12_13465).
  D-Ribose 5-phosphate <=> 5-Phospho-alpha-D-ribose 1-diphosphate. ATP + D-Ribose 5-phosphate <=> AMP + 5-Phospho-alpha-D-ribose 1-diphosphate (R01049, EC 2.7.6.1). Catalysed by ribose-phosphate pyrophosphokinase: prs (VN12_17460).
  2-Oxoglutarate <=> L-Glutamate. L-Glutamate + NADP+ + H2O <=> 2-Oxoglutarate + Ammonia + NADPH + H+ (R00248, EC 1.4.1.3). Catalysed by glutamate dehydrogenase (NAD(P)+): gdhA_1 (VN12_07740).
  (Z)-But-2-ene-1,2,3-tricarboxylate <=> (2S,3R)-3-Hydroxybutane-1,2,3-tricarboxylate. (2S,3R)-3-Hydroxybutane-1,2,3-tricarboxylate <=> (Z)-But-2-ene-1,2,3-tricarboxylate + H2O (R04425, EC 4.2.1.99). Catalysed by aconitate hydratase A / 2-methylisocitrate dehydratase: acoA.
  Pyruvate => Acetyl-CoA. Pyruvate + CoA + NAD+ <=> Acetyl-CoA + CO2 + NADH + H+ (R00209, EC 1.2.1.104). Catalysed by pyruvate dehydrogenase E1 component: aceE (VN12_16415); dihydrolipoyl dehydrogenase: lpdA, lpd; pyruvate dehydrogenase E2 component (dihydrolipoyllysine-residue acetyltransferase): pdhC (VN12_16420).
  (S)-3-Hydroxybutanoyl-CoA <=> Acetoacetyl-CoA. (S)-3-Hydroxybutanoyl-CoA + NADP+ <=> Acetoacetyl-CoA + NADPH + H+ (R01976, EC 1.1.1.157). Catalysed by 3-hydroxybutyryl-CoA dehydrogenase: mmgB (VN12_10395).
  2-Oxoglutarate => Succinyl-CoA. 2-Oxoglutarate + CoA + NAD+ <=> Succinyl-CoA + CO2 + NADH + H+ (R08549, EC 1.2.1.105). Catalysed by 2-oxoglutarate dehydrogenase E1 component: sucA; dihydrolipoyl dehydrogenase: lpdA, lpd; 2-oxoglutarate dehydrogenase E2 component (dihydrolipoamide succinyltransferase): sucB.
  alpha-D-Glucose 6-phosphate <=> beta-D-Fructose 6-phosphate (R02740, EC 5.3.1.9). Catalysed by glucose-6-phosphate isomerase: pgi.
  L-Serine => Ammonia + Pyruvate. L-Serine <=> Pyruvate + Ammonia (R00220, EC 4.3.1.17, 4.3.1.19). Catalysed by L-serine dehydratase: sdaA_1 (VN12_09445), sdaA_2 (VN12_09450); threonine dehydratase: ilvA (VN12_02930).
  Formylmethanofuran => Formate. Formylmethanofuran + H2O <=> Formate + Methanofuran (R08060, EC 1.2.7.12). Catalysed by formylmethanofuran dehydrogenase subunit A: fhcA; formylmethanofuran dehydrogenase subunit C: fhcC.
  Formate => CO2. Formate + NAD+ <=> H+ + CO2 + NADH (R00519, EC 1.17.1.9). Catalysed by formate dehydrogenase iron-sulfur subunit: dmsB (VN12_22090).
  Formaldehyde => 5,10-Methylenetetrahydromethanopterin. 5,6,7,8-Tetrahydromethanopterin + Formaldehyde <=> 5,10-Methylenetetrahydromethanopterin + H2O (R08058, EC 4.2.1.147). Catalysed by 5,6,7,8-tetrahydromethanopterin hydro-lyase: fae_1 (VN12_03550), fae_2 (VN12_18235).
  Links beta-D-Glucose and D-Glucono-1,5-lactone. beta-D-Glucose + NAD+ <=> D-Glucono-1,5-lactone + NADH + H+ (R01520, EC 1.1.1.47). Catalysed by glucose 1-dehydrogenase: ycdF (VN12_03790), gdhI (VN12_23100).
  D-Glucono-1,5-lactone => D-Gluconic acid. D-Glucono-1,5-lactone + H2O <=> D-Gluconic acid (R01519, EC 3.1.1.17). Catalysed by gluconolactonase: gnl_1 (VN12_03780), gnl_2 (VN12_17095), gnl_4 (VN12_22385).
  Links beta-D-Glucose and D-Glucono-1,5-lactone. beta-D-Glucose + NADP+ <=> D-Glucono-1,5-lactone + NADPH + H+ (R01521, EC 1.1.1.47). Catalysed by glucose 1-dehydrogenase: ycdF, gdhI.

[Other genes on the map]
  yjmD (VN12_08675): putative zinc-type alcohol dehydrogenase-like protein YjmD [K22969; EC 1.1.1.47]

[Modules complete in this genome]
  Serine biosynthesis, glycerate-3P => serine (M00020)
  Cysteine biosynthesis, serine => cysteine (M00021)
  Citrate cycle, first carbon oxidation, oxaloacetate => 2-oxoglutarate (M00010)
  Citrate cycle, second carbon oxidation, 2-oxoglutarate => oxaloacetate (M00011)
  Glycolysis, core module involving three-carbon compounds (M00002)
  Pentose phosphate pathway (Pentose phosphate cycle) (M00004)
  PRPP biosynthesis, ribose-5P => PRPP (M00005)
  Pentose phosphate pathway, oxidative phase, glucose-6P => ribulose-5P (M00006)
  Glycolysis (Embden-Meyerhof pathway), glucose => pyruvate (M00001)
  Pentose phosphate pathway, non-oxidative phase, fructose-6P => ribose-5P (M00007)
  Citrate cycle (TCA cycle, Krebs cycle) (M00009)
  Glycine cleavage system (M00621)
  Phosphate acetyltransferase-acetate kinase pathway, acetyl-CoA => acetate (M00579)
  CAM (Crassulacean acid metabolism), dark (M00168)
  Pyruvate oxidation, pyruvate => acetyl-CoA (M00307)
